Oxidative Phosphorylation in an organism or community that the file does not name
Subsystem of SRR9220570.asm1 (Gibbons-Lab/2021_microbiome_course_data), a genome-scale metabolic model of an organism or community that the file does not name. It holds 11 reactions and 15 genes.
The model file names no subsystems; reactions are grouped by the subsystem or pathway that their identifiers have in BiGG, VMH, KEGG or MetaCyc, so a group may be only a fragment of its pathway.

- ADP [cytosol] + 4 H+ [periplasm] + Phosphate [cytosol] <-> ATP [cytosol] + H2O [cytosol] + 3 H+ [cytosol]. ATP synthase (four protons for one ATP) (periplasm) (EC 3.6.3.14), encoded by k141_23_47 and k141_23_48 and k141_23_49.
- ATP [cytosol] + Calcium [extracellular space] + H2O [cytosol] -> ADP [cytosol] + Calcium [cytosol] + H+ [cytosol] + Phosphate [cytosol]. Calcium transport via ABC system (EC 3.6.3.8), encoded by k141_7_3.
- NAD+ + NADPH -> NADH + NADP+ in the cytosol. NAD transhydrogenase (EC 1.6.1.1, 1.6.1.2, 1.6.1.3), encoded by k141_29_291 or (k141_29_291 and k141_29_293) or (k141_29_291 and k141_29_292 and k141_29_293).
- ATP + Phosphate -> ADP + Diphosphate in the cytosol. Polyphosphate kinase, encoded by k141_19_55 or k141_29_132.
- ATP + Diphosphate -> ADP + Inorganic triphosphate in the cytosol. Polyphosphate kinase, encoded by k141_19_55 or k141_29_132.
- FADH2 + Ubiquinone-8 -> FAD + Ubiquinol-8 in the cytosol. Succinate dehyrdogenase, encoded by k141_29_149 and k141_29_150.
- Ubiquinone-8 + Succinate -> Fumarate + Ubiquinol-8 in the cytosol. Succinate dehydrogenase (irreversible), encoded by k141_29_150 or (k141_29_149 and k141_29_150).
- 2 H+ [periplasm] + NADH [cytosol] + NADP+ [cytosol] -> 2 H+ [cytosol] + NAD+ [cytosol] + NADPH [cytosol]. NAD(P) transhydrogenase (periplasm) (EC 1.6.1.1), encoded by k141_29_291 and k141_29_293.
- H+ + NADPH + Oxidized thioredoxin -> NADP+ + Reduced thioredoxin in the cytosol. Thioredoxin reductase (NADPH) (EC 1.6.4.5, 1.8.1.9), encoded by k141_13_16 or k141_21_2 or k141_5_41 or (k141_13_16 and k141_5_41).
- H+ + Menaquinone 8 + NADPH -> Menaquinol 8 + NADP+ in the cytosol. NADPH Quinone Reductase (Menaquinone-8), encoded by k141_29_322.
- Menaquinol 8 [cytosol] + Trithionate [periplasm] -> 4 H+ [cytosol] + Menaquinone 8 [cytosol] + Sulfite [periplasm] + Thiosulfate [periplasm]. Trithionate Reductase, no gene assigned.

Genes: k141_23_47, k141_23_48, k141_23_49, k141_7_3, k141_29_322, k141_29_291, k141_29_293, k141_29_292, k141_19_55, k141_29_132, k141_29_149, k141_29_150, k141_13_16, k141_21_2, k141_5_41